BovataMiyake (maureencarey/paradigm): Reactions with no subsystem
Organism: an organism or community that the file does not name
94 reactions and 46 genes.

1. Ceramide 1 hydroxylase  24C (CERH124)
   Ceramide 1 Sphinganinen C240 + H+ + NADPH + O2 => Ceramide 2 Phytosphingosinen C240 + H2O + NADP+  (cytosol)
   Genes: BOVATA_039080-t37_1-p1

2. 4-Methyl-2-oxopentanoate:lipoamide oxidoreductase(decarboxylating and acceptor-2-methylpropanoylating) (4M2OPLOXRD), EC 1.2.4.4
   4-Methyl-2-oxopentanoate + H+ + Lipoamide => S-(3-Methylbutanoyl)-dihydrolipoamide + CO2  (cytosol)
   Genes: BOVATA_020840-t37_1-p1

3. Flavodoxin reductase (NADPH) (FLDR), EC 1.19.1.1
   Flavodoxin (oxidized) - obsolete + H+ + NADPH => Flavodoxin (reduced) - obsolete + NADP+  (cytosol)
   Genes: BOVATA_041620-t37_1-p1

4. Ceramide 1 hydroxylase  26C (CERH126)
   Ceramide 1 Sphinganinen C260 + H+ + NADPH + O2 => Ceramide 2 Phytosphingosinen C260 + H2O + NADP+  (cytosol)
   Genes: BOVATA_039080-t37_1-p1

5. Cardiolipin Synthase (Saureus) (CLPNS_SA)
   0.04 Phosphatidylglycerol (Saureus) => 0.02 Cardiolipin (Saureus) + Glycerol  (cytosol)
   Genes: BOVATA_032390-t37_1-p1

6. DsbD reductase (DSBDR)
   Fused thiol:disulfide interchange protein (oxidized) + Reduced thioredoxin => Fused thiol:disulfide interchange protein (reduced) + Oxidized thioredoxin  (cytosol)
   Genes: BOVATA_019740-t37_1-p1 or BOVATA_030490-t37_1-p1

7. Phosphofructokinase (PFKhc)
   ATP + Beta-D-Fructose 6-phosphate => ADP + Beta-D-Fructose 1,6-bisphosphate + H+  (cytosol)
   Genes: BOVATA_022200-t37_1-p1

8. Fructose-bisphosphate aldolase, flagellar (FBAfc)
   Beta-D-Fructose 1,6-bisphosphate => Dihydroxyacetone phosphate + Glyceraldehyde 3-phosphate  (cytosol)
   Genes: BOVATA_036120-t37_1-p1

9. Sedoheptulose 1,7-bisphosphate D-glyceraldehyde-3-phosphate-lyase (FBA3hic)
   Dihydroxyacetone phosphate + D-Erythrose 4-phosphate => Sedoheptulose 1,7-bisphosphate  (cytosol)
   Genes: BOVATA_036120-t37_1-p1

10. Glycerol-3-phosphate oxidase (G3POc)
   Dihydroxyacetone phosphate + Hydrogen peroxide => Glycerol 3-phosphate + O2  (cytosol)
   Genes: BOVATA_045650-t37_1-p1

11. CDP diacylglycerol  serine O phosphatidyltransferae  yeast specific  mitochondrial (CDPDGPm_SCc)
   0.01 CDPdiacylglycerol yeast specific + Glycerol 3-phosphate => CMP + H+ + 0.01 Phosphatidylglycerophosphate yeast specific  (cytosol)
   Genes: BOVATA_016330-t37_1-p1

12. Fructose-bisphosphate aldolase, mitochondria (FBAmc)
   Beta-D-Fructose 1,6-bisphosphate => Dihydroxyacetone phosphate + Glyceraldehyde 3-phosphate  (cytosol)
   Genes: BOVATA_036120-t37_1-p1

13. Fructose-bisphosphate aldolase (FBAhc)
   Beta-D-Fructose 1,6-bisphosphate => Dihydroxyacetone phosphate + Glyceraldehyde 3-phosphate  (cytosol)
   Genes: BOVATA_036120-t37_1-p1

14. Pyruvate dehydrogenase (lipoamide), chloroplast irreversible (PDHam2hic)
   2-(alpha-Hydroxyethyl)thiamine diphosphate + Lipoamide => S-Acetyldihydrolipoamide + Thiamine diphosphate  (cytosol)
   Genes: BOVATA_020840-t37_1-p1

15. 3-methyl-2-oxobutanoate dehydrogenase, 4-Methyl-2-oxopentanoate transforming (MOD_4mopc)
   4-Methyl-2-oxopentanoate + H+ + Thiamine diphosphate => 3-Methyl-1-hydroxybutyl-ThPP + CO2  (cytosol)
   Genes: BOVATA_002260-t37_1-p1 and BOVATA_020840-t37_1-p1

16. 3-methyl-2-oxobutanoate dehydrogenase, 3-Methyl-1-hydroxybutyl-ThPP transforming (MOD_3mhtppc)
   3-Methyl-1-hydroxybutyl-ThPP + Lipoamide => S-(3-Methylbutanoyl)-dihydrolipoamide + Thiamine diphosphate  (cytosol)
   Genes: BOVATA_002260-t37_1-p1 and BOVATA_020840-t37_1-p1

17. 3-methyl-2-oxobutanoate dehydrogenase (MODc)
   3-Methyl-2-oxobutanoate + H+ + Thiamine diphosphate => 2-Methyl-1-hydroxypropyl-ThPP + CO2  (cytosol)
   Genes: BOVATA_002260-t37_1-p1 and BOVATA_020840-t37_1-p1

18. 3-methyl-2-oxobutanoate dehydrogenase, 2-Methyl-1-hydroxypropyl-ThPP transforming (MOD_2mhopc)
   2-Methyl-1-hydroxypropyl-ThPP + Lipoamide => S-(2-Methylpropanoyl)-dihydrolipoamide + Thiamine diphosphate  (cytosol)
   Genes: BOVATA_002260-t37_1-p1 and BOVATA_020840-t37_1-p1

19. 3-methyl-2-oxobutanoate dehydrogenase, 3-Methyl-2-oxopentanoate transforming (MOD_3mopc)
   (S)-3-Methyl-2-oxopentanoate + H+ + Thiamine diphosphate => 2-Methyl-1-hydroxybutyl-ThPP + CO2  (cytosol)
   Genes: BOVATA_002260-t37_1-p1 and BOVATA_020840-t37_1-p1

20. 3-methyl-2-oxobutanoate dehydrogenase, 2-Methyl-1-hydroxybutyl-ThPP transforming (MOD_2mbdhlc)
   2-Methyl-1-hydroxybutyl-ThPP + Lipoamide => S-(2-Methylbutanoyl)-dihydrolipoamide + Thiamine diphosphate  (cytosol)
   Genes: BOVATA_002260-t37_1-p1 and BOVATA_020840-t37_1-p1

21. Rhodopsin retinyltransferase (spontaneous) (RHODOPSINRTc)
   2 H+ + 11-cis-Retinal => H2O + Rhodopsin  (cytosol)
   Genes: BOVATA_041880-t37_1-p1

22. Rhodopsin photoisomerase (spontaneous, light-requiring) (RHODOPSINIc)
   1.6 Photon (451 to 526 nm, blue/green) + Rhodopsin => Bathorhodopsin  (cytosol)
   Genes: BOVATA_041880-t37_1-p1

23. Bathorhodopsin isomerase (spontaneous) (BATHORHODOPSINIc)
   Bathorhodopsin => Lumirhodopsin  (cytosol)
   Genes: BOVATA_041880-t37_1-p1

24. Lumirhodopsin isomerase (spontaneous) (LUMIRHODOPSINIc)
   Lumirhodopsin => Metarhodopsin  (cytosol)
   Genes: BOVATA_041880-t37_1-p1

25. Metarhodopsin hydrolase (spontaneous) (METARHODOPSINHc)
   H2O + Metarhodopsin => 2 H+ + All-trans-Retinal  (cytosol)
   Genes: BOVATA_041880-t37_1-p1

26. Succinate dehydrogenase  ubiquinone 6   mitochondrial (SUCD2_u6mc)
   Ubiquinone 6 + Succinate => Fumarate + Ubiquinol 6  (cytosol)
   Genes: BOVATA_038180-t37_1-p1

27. Succinate dehydrogenase  ubiquinone 6   mitochondrial (SUCD3_u6mc)
   FADH2 + Ubiquinone 6 => FAD + Ubiquinol 6  (cytosol)
   Genes: BOVATA_038180-t37_1-p1

28. Fatty acyl ACP synthase  n C80ACP   mitochondrial  lumped reaction (FAS80ACPm_Lc)
   Acetyl-ACP + 9 H+ + 3 Malonyl-[acyl-carrier protein] + 6 NADPH => 3 Acyl carrier protein + 3 CO2 + 3 H2O + 6 NADP+ + Octanoyl-ACP (n-C8:0ACP)  (cytosol)
   Genes: BOVATA_037290-t37_1-p1

29. Long-chain-fatty-acid-[acyl-carrier-protein] ligase (18:1(11Z)) (AACPS5_1c)
   Acyl carrier protein + ATP + Octadecenoate (n-C18:1) => AMP + H+ + Cis-octadec-11-enoyl-[acyl-carrier protein] (n-C18:1) + Diphosphate  (cytosol)
   Genes: BOVATA_024700-t37_1-p1

30. Long-chain-fatty-acid-[acyl-carrier-protein] ligase (18:0) (AACPS6_1c)
   Acyl carrier protein + ATP + Octadecanoate (n-C18:0) => AMP + H+ + Octadecanoyl-ACP (n-C18:0ACP) + Diphosphate  (cytosol)
   Genes: BOVATA_024700-t37_1-p1

31. Long-chain-fatty-acid-[acyl-carrier-protein] ligase (18:1(9Z)) (AACP1819ZSc)
   Acyl carrier protein + ATP + Octadecenoate (18:1(9Z)) => AMP + H+ + Cis-octadec-9-enoyl-[acyl-carrier protein] ((9Z)-n-C18:1) + Diphosphate  (cytosol)
   Genes: BOVATA_024700-t37_1-p1

32. Long-chain-fatty-acid-[acyl-carrier-protein] ligase (14:0) (AACPS1_1c)
   Acyl carrier protein + ATP + Tetradecanoate (n-C14:0) => AMP + H+ + Myristoyl-ACP (n-C14:0ACP) + Diphosphate  (cytosol)
   Genes: BOVATA_024700-t37_1-p1

33. Fatty acyl ACP synthase  n C161ACP   mitochondrial (FAS161ACPmc)
   4 H+ + Malonyl-[acyl-carrier protein] + Myristoyl-ACP (n-C14:0ACP) + 3 NADPH + O2 => Acyl carrier protein + CO2 + 3 H2O + Cis-hexadec-9-enoyl-[acyl-carrier protein] (n-C16:1) + 3 NADP+  (cytosol)
   Genes: BOVATA_037290-t37_1-p1

34. Long-chain-fatty-acid-[acyl-carrier-protein] ligase (16:0) (AACPS3_1c)
   Acyl carrier protein + ATP + Hexadecanoate (n-C16:0) => AMP + H+ + Palmitoyl-ACP (n-C16:0ACP) + Diphosphate  (cytosol)
   Genes: BOVATA_024700-t37_1-p1

35. Fatty acyl ACP synthase  n C182ACP   mitochondrial (FAS182ACPmc)
   5 H+ + Malonyl-[acyl-carrier protein] + 4 NADPH + 2 O2 + Palmitoyl-ACP (n-C16:0ACP) => Acyl carrier protein + CO2 + 5 H2O + 4 NADP+ + Octadecynoyl ACP n C182ACP  (cytosol)
   Genes: BOVATA_037290-t37_1-p1

36. Long-chain-fatty-acid-[acyl-carrier-protein] ligase (16:1(9Z)) (AACPS4_1c)
   Acyl carrier protein + ATP + Hexadecenoate (n-C16:1) => AMP + H+ + Cis-hexadec-9-enoyl-[acyl-carrier protein] (n-C16:1) + Diphosphate  (cytosol)
   Genes: BOVATA_024700-t37_1-p1

37. Fatty acyl ACP synthase  n C181ACP   mitochondrial (FAS181ACPmc)
   4 H+ + Malonyl-[acyl-carrier protein] + 3 NADPH + O2 + Palmitoyl-ACP (n-C16:0ACP) => Acyl carrier protein + CO2 + 3 H2O + 3 NADP+ + Cis-octadec-11-enoyl-[acyl-carrier protein] (n-C18:1)  (cytosol)
   Genes: BOVATA_037290-t37_1-p1

38. Fatty acyl ACP synthase  n C100ACP   mitochondrial (FAS100ACPmc)
   3 H+ + Malonyl-[acyl-carrier protein] + 2 NADPH + Octanoyl-ACP (n-C8:0ACP) => Acyl carrier protein + CO2 + Decanoyl-ACP (n-C10:0ACP) + H2O + 2 NADP+  (cytosol)
   Genes: BOVATA_037290-t37_1-p1

39. NADH dehydrogenase  cytosolicmitochondrial (NADH2_u6cmc)
   H+ + NADH + Ubiquinone 6 => NAD+ + Ubiquinol 6  (cytosol)
   Genes: BOVATA_039620-t37_1-p1

40. Glycine cleavage complex  lipoamide   mitochondrial (GCC2amc)
   Glycine + H+ + Lipoamide => S aminomethyldihydrolipoamide + CO2  (cytosol)
   Genes: BOVATA_026930-t37_1-p1 and BOVATA_038160-t37_1-p1

41. 2 Hexaprenyl 6 methoxyphenol monooxygenase  mitochondrial (2HP6MPMOmc)
   2 Hexaprenyl 6 methoxyphenol + O2 => 2 Hexaprenyl 6 methoxy 1 4 benzoquinone + H2O  (cytosol)
   Genes: BOVATA_001190-t37_1-p1 and BOVATA_035590-t37_1-p1

42. 2 hexaprenyl 6 methoxy 1 4 benzoquinone methyltransferase  mitochondrial (2HPMBQMTmc)
   2 Hexaprenyl 6 methoxy 1 4 benzoquinone + S-Adenosyl-L-methionine => 2 hexaprenyl 3 methyl 6 methoxy 1 4 benzoquinone + S-Adenosyl-L-homocysteine + H+  (cytosol)
   Genes: BOVATA_001190-t37_1-p1 and BOVATA_035590-t37_1-p1

43. 2 hexaprenyl 3 methyl 6 methoxy 1 4 benzoquinone monooxygenase  mitochondrial (2HPMMBQMOmc)
   2 hexaprenyl 3 methyl 6 methoxy 1 4 benzoquinone + 0.5 O2 => 2 hexaprenyl 3 methyl 5 hydroxy 6 methoxy 1 4 benzoquinone  (cytosol)
   Genes: BOVATA_001190-t37_1-p1 and BOVATA_035590-t37_1-p1

44. 2 hexaprenyl 3 methyl 5 hydroxy 6 methoxy 1 4 benzoquinone methyltransferase  mitochondrial (2HMHMBQMTmc)
   2 hexaprenyl 3 methyl 5 hydroxy 6 methoxy 1 4 benzoquinone + S-Adenosyl-L-methionine => S-Adenosyl-L-homocysteine + H+ + Ubiquinone 6  (cytosol)
   Genes: BOVATA_001190-t37_1-p1 and BOVATA_035590-t37_1-p1

45. Cyclic Electron Flow (CEFc)
   Reduced ferredoxin + 2 Plastocyanin(Cu2+) => Oxidized ferredoxin + 4 H+ + 2 Plastocyanin(Cu+)  (cytosol)
   Genes: BOVATA_021140-t37_1-p1

46. Fatty acyl ACP synthase  n C141ACP   mitochondrial (FAS141ACPmc)
   Dodecanoyl-ACP (n-C12:0ACP) + 4 H+ + Malonyl-[acyl-carrier protein] + 3 NADPH + O2 => Acyl carrier protein + CO2 + 3 H2O + 3 NADP+ + Cis-tetradec-7-enoyl-[acyl-carrier protein] (n-C14:1)  (cytosol)
   Genes: BOVATA_037290-t37_1-p1

47. Succinyl-CoA ligase (GDP-forming) (SUCOAS1mc)
   CoA + GTP + Succinate => GDP + Phosphate + Succinyl-CoA  (cytosol)
   Genes: BOVATA_002810-t37_1-p1 and BOVATA_018000-t37_1-p1

48. Heme O monooxygenase  mitochondrial (HEMEOMOmc)
   Heme O C49H56FeN4O5 + NADH + O2 => H2O + Heme A C49H55FeN4O6 + NAD+  (cytosol)
   Genes: BOVATA_009790-t37_1-p1 and BOVATA_041820-t37_1-p1

49. Cytochrome b6/f complex (CBFCc)
   2 Plastocyanin(Cu2+) + Plastoquinol => 4 H+ + 2 Plastocyanin(Cu+) + Plastoquinone  (cytosol)
   Genes: BOVATA_000050-t37_1-p1

50. Succinyl-CoA ligase (ADP-forming) (SUCLmc)
   ATP + CoA + H+ + Succinate => ADP + Phosphate + Succinyl-CoA  (cytosol)
   Genes: BOVATA_002810-t37_1-p1 and BOVATA_018000-t37_1-p1

51. Chlorophyllide a transport via ABC system, thylakoid lumen (CHLDA2tuc)
   ATP + H2O => ADP + Chlorophyllide a + H+ + Phosphate  (cytosol)
   Genes: BOVATA_005390-t37_1-p1

52. Chlorophyllide a transport via ABC system, thylakoid lumen (CHLDA1tuc)
   ATP + Chlorophyllide a + H2O => ADP + H+ + Phosphate  (cytosol)
   Genes: BOVATA_005390-t37_1-p1

53. Itaconate  CoA ligase  ADP forming   mitochondrial (ITCOALmc)
   ATP + CoA + Itaconate => ADP + Itaconyl CoA + Phosphate  (cytosol)
   Genes: BOVATA_018000-t37_1-p1

54. NADH dehydrogenase  mitochondrial (NADH2_u6mc)
   H+ + NADH + Ubiquinone 6 => NAD+ + Ubiquinol 6  (cytosol)
   Genes: BOVATA_037290-t37_1-p1 or BOVATA_039620-t37_1-p1

55. Heme c ligase (mitochondria) (HEMELmc)
   Apocytochrome c + Protoheme C34H30FeN4O4 => Cytochrome c  (cytosol)
   Genes: BOVATA_013380-t37_1-p1

56. 5,10-Methenyltetrahydrofolate aminomethyltransferase (ammonia-forming) (MTAM_nh4c)
   S Aminomethyldihydrolipoylprotein + H+ + 5,6,7,8-Tetrahydrofolate => Dihydrolipolprotein + 5,10-Methylenetetrahydrofolate + Ammonium  (cytosol)
   Genes: BOVATA_026930-t37_1-p1

57. Farnesyl pyrophosphate synthase, chloroplast (FPPShc)
   Geranyl diphosphate + Isopentenyl diphosphate => Farnesyl diphosphate + H+ + Diphosphate  (cytosol)
   Genes: BOVATA_041960-t37_1-p1

58. 4-hydroxy-3-methylbut-2-en-1-yl diphosphate synthase (HDSc)
   2-C-methyl-D-erythritol 2,4-cyclodiphosphate + Protein dithiol => 1-hydroxy-2-methyl-2-(E)-butenyl 4-diphosphate + H2O + H+ + Protein disulfide  (cytosol)
   Genes: BOVATA_022960-t37_1-p1

59. Heme c ligase (chloroplast) (HEMELhc)
   Apocytochrome c + Protoheme C34H30FeN4O4 => Cytochrome c  (cytosol)
   Genes: BOVATA_013380-t37_1-p1

60. Phosphoglycerate kinase, chloroplast (PGKhc)
   3-Phospho-D-glyceroyl phosphate + ADP => 3-Phospho-D-glycerate + ATP  (cytosol)
   Genes: BOVATA_020950-t37_1-p1

61. Beta-carotene ketolase (BCAROKTc)
   Beta-Carotene + Reduced ferredoxin + O2 => Echinenone + Oxidized ferredoxin + H2O + 2 H+  (cytosol)
   Genes: BOVATA_021140-t37_1-p1

62. Deoxyhypusine synthase  cytosolicmitochondrial (DXHPScmc)
   H2O + Ubiquinone 6 + Spermidine => 1 3 Diaminopropane + 4-Aminobutanal + Ubiquinol 6  (cytosol)
   Genes: BOVATA_025490-t37_1-p1

63. ATP:GDP phosphotransferase, mitochondria (ATGDmc)
   ATP + GDP + H+ => ADP + GTP  (cytosol)
   Genes: BOVATA_005860-t37_1-p1

64. Methionine adenosyltransferase, mitochondria (MATmc)
   ATP + H2O + L-Methionine => S-Adenosyl-L-methionine + H+ + Phosphate + Diphosphate  (cytosol)
   Genes: BOVATA_000270-t37_1-p1

65. S adenosyl L methionine3 hexaprenyl 4 5 dihydroxylate O methyltransferase  mitochondrial (3DH5HPBMTmc)
   3 Hexaprenyl 4 5 dihydroxybenzoate + S-Adenosyl-L-methionine => 3 Hexaprenyl 4 hydroxy 5 methoxybenzoate + S-Adenosyl-L-homocysteine + H+  (cytosol)
   Genes: BOVATA_001190-t37_1-p1 and BOVATA_035590-t37_1-p1

66. OHPHM6n (OHPHM6nc)
   2-Octaprenyl-6-hydroxyphenol (5 repeating units) + S-Adenosyl-L-methionine => 2-Octaprenyl-6-methoxyphenol (5 repeating units) + S-Adenosyl-L-homocysteine + H+  (cytosol)
   Genes: BOVATA_033470-t37_1-p1

67. OMBZLM6m (OMBZLM6mc)
   2-Octaprenyl-6-methoxy-1,4-benzoquinol (5 repeating units) + S-Adenosyl-L-methionine => 2-Octaprenyl3-methyl-6-methoxy-1,4-benzoquinol (5 repeating units) + S-Adenosyl-L-homocysteine + H+  (cytosol)
   Genes: BOVATA_001190-t37_1-p1

68. 2-oxoglutarate dehydrogenase E2 component (AKGDHe2rc)
   CoA + H+ + S Succinyldihydrolipoamide => Dihydrolipoamide + Succinyl-CoA  (cytosol)
   Genes: BOVATA_012370-t37_1-p1

69. Dihydroorotase (DHRc)
   N-Carbamoyl-L-aspartate => (S)-Dihydroorotate + H2O + H+  (cytosol)
   Genes: BOVATA_000370-t37_1-p1

70. Dihydroorotate oxidase, mitochondria (DHROmc)
   (S)-Dihydroorotate + H+ + O2 => Hydrogen peroxide + Orotate  (cytosol)
   Genes: BOVATA_023260-t37_1-p1

71. Inorganic diphosphatase (IDPhc)
   H2O + Diphosphate => 2 Phosphate  (cytosol)
   Genes: BOVATA_025430-t37_1-p1

72. Inorganic pyrophosphatase (IDPmc)
   H2O + Diphosphate => 2 Phosphate  (cytosol)
   Genes: BOVATA_025430-t37_1-p1

73. generic_biomass
   0.1364 L-Alanine + 0.1349 L-Arginine + 0.6245 L-Asparagine + 0.2994 L-Aspartate + 60.01 ATP + 0.0674 L-Cysteine + 0.1353 L-Glutamine + 0.3505 L-Glutamate + 0.1827 Glycine + 0.1063 L-Histidine + 0.3566 L-Isoleucine + 0.3405 L-Leucine + 0.5124 L-Lysine + 0.1019 L-Methionine + 0.1823 L-Phenylalanine + 0.1085 L-Proline + 0.3055 L-Serine + 0.2045 L-Threonine + 0.02095 L-Tryptophan + 0.1379 L-Tyrosine + 0.203 L-Valine => 59.81 ADP + biomass + 59.81 H+ + 59.806 Phosphate  (cytosol)

74. protein aggregate reaction for biomass (protein_biomass)
   0.1364 L-Alanyl-tRNA(Ala) + 0.1349 L-Arginyl-tRNA(Arg) + 0.6245 L-Asparaginyl-tRNA(Asn) + 0.2994 L-Aspartyl-tRNA(Asp) + 0.0674 L-Cysteinyl-tRNA(Cys) + 0.1 N Formylmethionyl tRNA + 0.1353 L-Glutaminyl-tRNA(Gln) + 0.3505 L-Glutamyl-tRNA(Glu) + 0.1827 Glycyl-tRNA(Gly) + 0.1063 L-Histidyl-tRNA(His) + 0.3566 L-Isoleucyl-tRNA(Ile) + 0.3405 L-Leucyl-tRNA(Leu) + 0.5124 L-Lysine-tRNA (Lys) + 0.1019 L-Methionyl-tRNA (Met) + 0.1823 L-Phenylalanyl-tRNA(Phe) + 0.1085 L-Prolyl-tRNA(Pro) + 0.3055 L-Seryl-tRNA(Ser) + 0.2045 L-Threonyl-tRNA(Thr) + 0.02095 L-Tryptophanyl-tRNA(Trp) + 0.1379 L-Tyrosyl-tRNA(Tyr) + 0.203 L-Valyl-tRNA(Val) => protein  (cytosol)

75. dgl_prod2
   1 2 Diacyl sn glycerol didodecanoyl n C120 => diacyl - phosphatidylglycerol (total)  (cytosol)

76. lipid aggregate reaction for biomass (lipid_biomass)
   0.2 acyl - phosphatidylglycerol (total) + 4 diacyl - phosphatidylglycerol (total) + 35 Phosphatidylcholine (total) + 18 Phosphatidylethanolamine (total) + 1.5 Phosphatidylglycerol (total) + 4.25 Phosphatidylinositol (total) + 0.519 holesterol + 14 Sphingomyelin (generic) + 1.5 triacylglycerols (total) => lipid  (cytosol)

77. dgl_prod5
   1 2 Diacyl sn glycerol dihexadecanoyl n C160 => diacyl - phosphatidylglycerol (total)  (cytosol)

78. dgl_prod8
   1 2 Diacyl sn glycerol dioctadec 11 enoyl n C181 => diacyl - phosphatidylglycerol (total)  (cytosol)

79. dgl_prod6
   1 2 Diacyl sn glycerol dihexadec 9 enoyl n C161 => diacyl - phosphatidylglycerol (total)  (cytosol)

80. dgl_prod3
   1 2 Diacyl sn glycerol ditetradecanoyl n C140 => diacyl - phosphatidylglycerol (total)  (cytosol)

81. dgl_prod4
   1 2 Diacyl sn glycerol ditetradec 7 enoyl n C141 => diacyl - phosphatidylglycerol (total)  (cytosol)

82. dgl_prod1
   diacylglycerols (total) => diacyl - phosphatidylglycerol (total)  (cytosol)

83. dgl_prod7
   1 2 Diacyl sn glycerol dioctadecanoyl n C180 => diacyl - phosphatidylglycerol (total)  (cytosol)

84. D lactate dehydrogenase  mitochondrial (D_LACDmc)
   2 Ferricytochrome c + D-Lactate => 2 Ferrocytochrome c C42H53FeN8O6S2 + Pyruvate  (cytosol)
   Genes: BOVATA_005570-t37_1-p1

85. Cytochrome c oxidase  mitochondrial (CYOOmc)
   4 Ferrocytochrome c C42H53FeN8O6S2 + 6 H+ + O2 => 4 Ferricytochrome c + 2 H2O  (cytosol)
   Genes: (BOVATA_005570-t37_1-p1 and BOVATA_018050-t37_1-p1) or BOVATA_018050-t37_1-p1

86. D-lactate dehydrogenase (cytochrome) (D_LACDHmc)
   2 Ferricytochrome c + D-Lactate => 2 Ferrocytochrome c C42H53FeN8O6S2 + 2 H+ + Pyruvate  (cytosol)
   Genes: BOVATA_005570-t37_1-p1 or BOVATA_031770-t37_1-p1

87. Cytochrome c oxidase Complex IV (CYOO6mc)
   4 Ferrocytochrome c C42H53FeN8O6S2 + 8 H+ + O2 => 4 Ferricytochrome c + 2 H2O  (cytosol)
   Genes: (BOVATA_005570-t37_1-p1 and BOVATA_018050-t37_1-p1 and BOVATA_035880-t37_1-p1) or (BOVATA_018050-t37_1-p1 and BOVATA_031770-t37_1-p1 and BOVATA_035880-t37_1-p1)

88. L-lactate dehydrogenase (cytochrome) (LLDH_ferr_mc)
   2 Ferricytochrome c + L-Lactate => 2 Ferrocytochrome c C42H53FeN8O6S2 + 2 H+ + Pyruvate  (cytosol)
   Genes: BOVATA_005570-t37_1-p1 or BOVATA_031770-t37_1-p1

89. Cytochrome c peroxidase  mitochondrial (CCP2mc)
   2 Ferrocytochrome c C42H53FeN8O6S2 + Hydrogen peroxide => 2 Ferricytochrome c + 2 H2O  (cytosol)
   Genes: BOVATA_005570-t37_1-p1 or BOVATA_031770-t37_1-p1

90. Ubiquinol 6 cytochrome c reductase (CYOR_u6mc)
   2 Ferricytochrome c + 1.5 H+ + Ubiquinol 6 => 2 Ferrocytochrome c C42H53FeN8O6S2 + Ubiquinone 6  (cytosol)
   Genes: (BOVATA_005570-t37_1-p1 and BOVATA_031770-t37_1-p1 and BOVATA_036500-t37_1-p1 and BOVATA_048250-t37_1-p1) or (BOVATA_031770-t37_1-p1 and BOVATA_036500-t37_1-p1 and BOVATA_048250-t37_1-p1)

91. D lactate dehydrogenase  cytosolicmitochondrial (D_LACDcmc)
   2 Ferricytochrome c + D-Lactate => 2 Ferrocytochrome c C42H53FeN8O6S2 + Pyruvate  (cytosol)
   Genes: BOVATA_005570-t37_1-p1

92. Ubiquinol-cytochrome c oxidoreductase Complex III (CYOR_q8_mc)
   2 Ferricytochrome c + 2 H+ + Ubiquinol-8 => 2 Ferrocytochrome c C42H53FeN8O6S2 + Ubiquinone-8  (cytosol)
   Genes: (BOVATA_005570-t37_1-p1 and BOVATA_048250-t37_1-p1) or (BOVATA_031770-t37_1-p1 and BOVATA_048250-t37_1-p1)

93. Deoxynucleotide carrier (dgtp), mitochondrial (DGTPtmc)
   DGTP => DGDP + H+  (cytosol)
   Genes: BOVATA_024100-t37_1-p1

94. ATP:dGDP phosphotransferase, mitochondria (ATDGDmc)
   ATP + DGDP + H+ => ADP + DGTP  (cytosol)
   Genes: BOVATA_005860-t37_1-p1

Genes: BOVATA_039080-t37_1-p1, BOVATA_020840-t37_1-p1, BOVATA_041620-t37_1-p1, BOVATA_032390-t37_1-p1, BOVATA_019740-t37_1-p1, BOVATA_030490-t37_1-p1, BOVATA_022200-t37_1-p1, BOVATA_001190-t37_1-p1, BOVATA_035590-t37_1-p1, BOVATA_041880-t37_1-p1, BOVATA_005570-t37_1-p1, BOVATA_038180-t37_1-p1, BOVATA_018050-t37_1-p1, BOVATA_037290-t37_1-p1, BOVATA_002260-t37_1-p1, BOVATA_036120-t37_1-p1, BOVATA_039620-t37_1-p1, BOVATA_035880-t37_1-p1, BOVATA_031770-t37_1-p1, BOVATA_026930-t37_1-p1, BOVATA_038160-t37_1-p1, BOVATA_021140-t37_1-p1, BOVATA_002810-t37_1-p1, BOVATA_018000-t37_1-p1, BOVATA_009790-t37_1-p1, BOVATA_041820-t37_1-p1, BOVATA_024100-t37_1-p1, BOVATA_024700-t37_1-p1, BOVATA_000050-t37_1-p1, BOVATA_005860-t37_1-p1, BOVATA_005390-t37_1-p1, BOVATA_013380-t37_1-p1, BOVATA_045650-t37_1-p1, BOVATA_033470-t37_1-p1, BOVATA_016330-t37_1-p1, BOVATA_036500-t37_1-p1, BOVATA_048250-t37_1-p1, BOVATA_041960-t37_1-p1, BOVATA_022960-t37_1-p1, BOVATA_020950-t37_1-p1, BOVATA_025490-t37_1-p1, BOVATA_000270-t37_1-p1, BOVATA_012370-t37_1-p1, BOVATA_000370-t37_1-p1, BOVATA_023260-t37_1-p1, BOVATA_025430-t37_1-p1